2015_11_23_fitted_model (marichards/methanococcus): Methionine Salvage
Organism: an organism or community that the file does not name
4 reactions and 4 genes.

reaction | equation | compartment | EC | gene rule | PMID
rxn01022[c0]: 5'-Methylthioadenosine:orthophosphate | H+ + Phosphate + 5-Methylthioadenosine ⇌ Adenine + methylthioribose-1-phosphate | cytosol | 2.4.2.28 | mmp0185 | -
rxn03057[c0]: 5-Methylthio-5-deoxy-D-ribose-1-phosphate ketol-isomerase | methylthioribose-1-phosphate ⇌ methylthioribulose-1-phosphate | cytosol | 5.3.1.23 | mmp1618 | -
rxn05104[c0]: S-Methyl-5-thio-D-ribulose-1-phosphate hydro-lyase | methylthioribulose-1-phosphate → H2O + 2,3-diketo5-methylthio-1-phosphopentane | cytosol | 4.2.1.109 | mmp1187 | -
rxn05108[c0]: 2-keto-4-methylthiobutyrate transamination | L-Glutamate + 4-methylthio 2-oxobutyrate → L-Methionine + 2-Oxoglutarate | cytosol | 2.6.1.5, 2.6.1.57 | mmp1527 | -

Genes: mmp0185, mmp1618, mmp1527, mmp1187